One subsystem of AGORA2 Salmonella enterica subsp enterica serovar Gallinarum str 9184, a genome-scale metabolic model of Salmonella enterica subsp enterica serovar Gallinarum str 9184, version 2.01: 15 reactions and 24 genes.

- D-Erythrose 4-phosphate + Water + Nicotinamide adenine dinucleotide <=> 4-Phospho-D-erythronate + 2 proton + Nicotinamide adenine dinucleotide - reduced in the cytosol. Erythrose 4-phosphate dehydrogenase (EC 1.2.1.72), encoded by SEEG9184_RS11440 or (WP_000218343.1 or SEEG9184_RS05485).
- 4-Phospho-D-erythronate + Nicotinamide adenine dinucleotide <=> proton + Nicotinamide adenine dinucleotide - reduced + 2-Oxo-3-hydroxy-4-phosphobutanoate in the cytosol. Erythronate 4-phosphate (4per) dehydrogenase (EC 1.1.1.290), encoded by 685040.3.3318_3.peg or 685040.3.3803_4.peg.
- L-glutamate + 2-Oxo-3-hydroxy-4-phosphobutanoate <=> 2-Oxoglutarate + O-Phospho-4-hydroxy-L-threonine in the cytosol. O-Phospho-4-hydroxy-L-threonine:2-oxoglutarate aminotransferase (EC 2.6.1.52), encoded by 685040.3.3638.peg.
- Water + O-Phospho-4-hydroxy-L-threonine => 4-Hydroxy-L-threonine + hydrogenphosphate in the cytosol. 4-Hydroxy-L-threonine synthase (EC 4.2.3.1), encoded by WP_000781108.1 or SEEG9184_RS20920.
- Nicotinamide adenine dinucleotide + O-Phospho-4-hydroxy-L-threonine <=> 2-Amino-3-oxo-4-phosphonooxybutyrate + proton + Nicotinamide adenine dinucleotide - reduced in the cytosol. NAD-dependent threonine 4-phosphate dehydrogenase (EC 1.1.1.262), encoded by 685040.3.1079_6.peg or 685040.3.1367_7.peg.
- 2-Amino-3-oxo-4-phosphonooxybutyrate + proton => 3-Amino-2-oxopropyl phosphate + Carbon dioxide in the cytosol. 4-hydroxythreonine-4-phosphate dehydrogenase (EC 1.1.1.262), encoded by SEEG9184_RS20465 or WP_000448743.1 or SEEG9184_RS20075.
- 3-Amino-2-oxopropyl phosphate + 1-deoxy-D-xylulose 5-phosphate => 2 Water + proton + Pyridoxine 5-phosphate + hydrogenphosphate in the cytosol. pyridoxine 5-phosphate synthase (EC 2.6.99.2), encoded by 685040.3.1853.peg.
- O2 + Pyridoxine 5-phosphate => Hydrogen peroxide + Pyridoxal 5-phosphate in the cytosol. Pyridoxine 5-Phosphate Oxidase (EC 1.4.3.5), encoded by 685040.3.1219.peg.
- Water + Pyridoxal 5-phosphate => hydrogenphosphate + Pyridoxal in the cytosol. Pyridoxal 5-Phosphate Phosphatase (EC 3.1.3.74), encoded by 685040.3.4244_16.peg.
- ATP + Pyridoxal => ADP + proton + Pyridoxal 5-phosphate in the cytosol. Pyridoxal Kinase (EC 2.7.1.35), encoded by 685040.3.1221_11.peg or 685040.3.3390_11.peg.
- Nicotinamide adenine dinucleotide + Pyridoxine 5-phosphate => proton + Nicotinamide adenine dinucleotide - reduced + Pyridoxal 5-phosphate in the cytosol. pyridoxine 5-phosphate oxidase (anaerboic (EC 1.4.3.5), no gene assigned.
- Nicotinamide adenine dinucleotide + O-Phospho-4-hydroxy-L-threonine <=> 3-Amino-2-oxopropyl phosphate + Carbon dioxide + Nicotinamide adenine dinucleotide - reduced in the cytosol. 4-(phosphonooxy)threonine:NAD oxidoreductase, encoded by SEEG9184_RS20075 or SEEG9184_RS20465 or WP_000448743.1.
- ATP + Pyridoxamine => ADP + proton + Pyridoxamine 5-phosphate in the cytosol. Pyridoxamine Kinase (EC 2.7.1.35), encoded by (SEEG9184_RS08205 or SEEG9184_RS12315 or WP_000789739.1) or (SEEG9184_RS20925 or WP_000241685.1).
- Water + O2 + Pyridoxamine 5-phosphate => Hydrogen peroxide + Ammonium + Pyridoxal 5-phosphate in the cytosol. Pyridoxamine 5-Phosphate Oxidase (EC 1.4.3.5), encoded by SEEG9184_RS12305.
- ATP + Pyridoxine => ADP + proton + Pyridoxine 5-phosphate in the cytosol. Pyridoxine Kinase (EC 2.7.1.35), encoded by (SEEG9184_RS08205 or SEEG9184_RS12315 or WP_000789739.1) or (WP_000241685.1 or SEEG9184_RS20925).

Subsystem: Vitamin B6 metabolism